Propanoate metabolism in Cupriavidus gilardii
Subsystem of 82541.19 (emmamglass/ProbioticsAndWomensHealth), a genome-scale metabolic model of Cupriavidus gilardii. It holds 13 reactions and 22 genes.
The model file names no subsystems; reactions are grouped by the subsystem or pathway that their identifiers have in BiGG, VMH, KEGG or MetaCyc, so a group may be only a fragment of its pathway.
The model names genes by KEGG entries, such as cgd:CR3_1948. These are probably homologs, not this organism's own genes.

1. Lactoyl-Coa:Propanoate Coa-Transferase (rxn01056_c), EC 2.8.3.-, 2.8.3.1
   Lactoyl-CoA + Propionate <=> L-Lactate + Propionyl-CoA  (cytosol)
   Genes: cgd:CR3_1948

2. Propionyladenylate:Coa Propionyltransferase (rxn35424_c), EC 6.2.1.1, 6.2.1.17
   CoA + Propionyladenylate <=> AMP + H+ + Propionyl-CoA  (cytosol)
   Genes: cgd:CR3_1824 or azl:AZL_a02490 or tth:TT_C0885 or cgd:CR3_1774 or cpau:EHF44_17080

3. Propanoate:CoA ligase (ADP-forming) (rxn00669_c), EC 6.2.1.13
   Propionate + ATP + CoA <=> ADP + Phosphate + Propionyl-CoA  (cytosol)
   Genes: smr:Smar_0449 or tga:TGAM_1201 or rci:RCIX1774 or tag:Tagg_0726 or ppac:PAP_05270 or mez:Mtc_1391

4. PTAALT-RXN (rxn28107_c), EC 2.3.1.-, 2.3.1.222, 2.3.1.8
   Phosphate + Propionyl-CoA <=> Propionyl phosphate + CoA  (cytosol)
   Genes: cgd:CR3_4155

5. ATP:propanoate phosphotransferase (rxn28091_c), EC 2.7.2.1, 2.7.2.15
   ATP + Propionate <=> ADP + Propionyl phosphate  (cytosol)
   Genes: achr:C2U31_11105

6. Propanoyl-Coa:Oxaloacetate C-Propanoyltransferase (rxn32739_c), EC 2.3.3.5, 4.1.3.31
   H2O + Oxaloacetate + Propionyl-CoA => CoA + H+ + 2-Methylcitrate  (cytosol)
   Genes: cgd:CR3_1237

7. 2-Hydroxybutane-1,2,3-tricarboxylate hydro-lyase (rxn33492_c), EC 4.2.1.79
   2-Methylcitrate <=> cis-2-Methylaconitate + H2O  (cytosol)
   Genes: cgd:CR3_1911

8. 2-Methylisocitrate Dehydratase (rxn33789_c), EC 4.2.1.99
   H2O + cis-2-Methylaconitate <=> Methylisocitrate  (cytosol)
   Genes: cti:RALTA_B0366

9. (2S,3R)-3-Hydroxybutane-1,2,3-tricarboxylate pyruvate-lyase (rxn31866_c), EC 4.1.3.30
   Methylisocitrate <=> Pyruvate + Succinate  (cytosol)
   Genes: cbw:RR42_m2271

10. Malonyl-Coa:Pyruvate Carboxytransferase (rxn00258_c), EC 2.1.3.1
   Pyruvate + Malonyl-CoA <=> Acetyl-CoA + Oxaloacetate  (cytosol)
   Genes: bsol:FSW04_00200

11. ATP:propanoate adenyltransferase (rxn35418_c), EC 6.2.1.1, 6.2.1.17
   ATP + Propionate => Propionyladenylate + PPi  (cytosol)
   Genes: cgd:CR3_1824 or azl:AZL_a02490 or tth:TT_C0885 or cgd:CR3_1774 or cpau:EHF44_17080

12. 2-Hydroxybutyrate:NAD+ oxidoreductase (rxn00741_c), EC 1.1.1.27
   2-Hydroxybutyrate + NAD <=> NADH + H+ + 2-Oxobutyrate  (cytosol)
   Genes: cgd:CR3_4002 or cox:E0W60_13825

13. Glycerone-Phosphate Phosphate-Lyase (Methylglyoxal-Forming) (rxn00748_c), EC 4.2.3.3
   Glycerone-phosphate => Phosphate + 2-Oxopropanal  (cytosol)
   Genes: cgd:CR3_0751